One subsystem of 74426.49 (emmamglass/PATHGENN), a genome-scale metabolic model of Collinsella aerofaciens: 78 reactions and 76 genes.
The model file names no subsystems; reactions are grouped by the subsystem or pathway that their identifiers have in BiGG, VMH, KEGG or MetaCyc, so a group may be only a fragment of its pathway.
The model names genes by KEGG entries, such as kna:B0W47_02390. These are probably homologs, not this organism's own genes.

- PPi + APS => ATP + Sulfate in the cytosol. Sulfate Adenylyltransferase (EC 2.7.7.4), encoded by kna:B0W47_02390 or pmob:HG718_01310 or brj:BKD03_09870 or brq:CIT40_27720 or nmv:NITMOv2_0338 or rpe:RPE_1761 or ksc:CD178_02331 or nha:Nham_3564.
- ATP + APS <=> 3-phosphoadenylylsulfate + ADP + H+ in the cytosol. Adenylylsulfate Kinase (EC 2.7.1.25), encoded by kna:B0W47_02390 or pmob:HG718_01310 or brj:BKD03_09870 or brq:CIT40_27720 or nmv:NITMOv2_0338 or rpe:RPE_1761 or ksc:CD178_02331 or nha:Nham_3564.
- H2O + ATP => ADP + Phosphate + H+ in the cytosol. 3.6.4.9-RXN (EC 3.6.1.15, 3.6.1.3, 3.6.1.5), encoded by dvl:Dvul_0060 or gjf:M493_08720 or dhd:Dhaf_3727 or aaxa:NCTC10138_00241 or bof:FQV39_29755 or saf:SULAZ_1426 or cgo:Corgl_0653 or cct:CC1_00470 or ndp:E2C04_02535 or gma:AciX8_2724.
- IDP + ATP <=> ITP + ADP in the cytosol. ATP:IDP phosphotransferase (EC 2.7.4.6), encoded by caer:CSV91_01705.
- H2O + ITP => PPi + 2 H+ + IMP in the cytosol. Inosine 5'-triphosphate pyrophosphohydrolase (EC 3.6.1.-, 3.6.1.19, 3.6.1.8), encoded by gct:GC56T3_0826 or caer:CSV91_05595 or gma:AciX8_2724.
- GTP + L-Aspartate + IMP => GDP + Adenylosuccinate + Phosphate + 2 H+ in the cytosol. ADENYLOSUCCINATE-SYNTHASE-RXN (EC 6.3.4.4), encoded by caer:CSV91_07735.
- Adenylosuccinate <=> AMP + Fumarate in the cytosol. 6-N-(1,2-dicarboxyethyl)AMP AMP-lyase (EC 4.3.2.2), encoded by caer:CSV91_07525.
- SAICAR <=> Fumarate + AICAR in the cytosol. 6-N-(1,2-Dicarboxyethyl)Amp Amp-Lyase (EC 4.3.2.2), encoded by caer:CSV91_07525.
- 10-Formyltetrahydrofolate + AICAR <=> FAICAR + Tetrahydrofolate in the cytosol. 10-Formyltetrahydrofolate:5'-phosphoribosyl-5-amino-4- (EC 2.1.2.3), encoded by caer:CSV91_06515.
- 10-Formyltetrahydrofolate + GAR <=> H+ + Tetrahydrofolate + N-Formyl-GAR in the cytosol. Phosphoribosylglycinamide Formyltransferase (EC 2.1.2.2), encoded by caer:CSV91_07855.
- N-Formyl-GAR + H2O + ATP + L-Glutamine => 5'-Phosphoribosylformylglycinamidine + ADP + Phosphate + L-Glutamate + H+ in the cytosol. Phosphoribosylformylglycinamidine Synthase (EC 6.3.5.3), encoded by caer:CSV91_00640 or hco:LOKO_01542.
- ATP + 5'-Phosphoribosylformylglycinamidine <=> AIR + ADP + Phosphate + H+ in the cytosol. Phosphoribosylformylglycinamidine Cyclo-Ligase (EC 6.3.3.1), encoded by caer:CSV91_07850 or ruk:A4V00_16220 or erm:EYR00_11420.
- FAICAR => H2O + IMP in the cytosol. IMP 1,2-hydrolase (decyclizing) (EC 2.1.2.3, 3.5.4.10), encoded by caer:CSV91_06515.
- H2O + IMP <=> Inosine + Phosphate in the cytosol. 5'-AMP nucleotidase (EC 3.1.3.5, 3.1.3.99), encoded by bih:BIP78_1623 or caer:CSV91_05420.
- H2O + Inosine <=> HYXN + beta-D-Ribofuranose in the cytosol. Inosinase (EC 3.2.2.1, 3.2.2.2), encoded by caer:CSV91_08145.
- H2O + H+ + Adenine <=> HYXN + NH3 in the cytosol. Adenine aminohydrolase (EC 3.5.4.2), encoded by caer:CSV91_04920.
- HYXN + Ribose 1-phosphate => Phosphate + Inosine in the cytosol. Inosine:Phosphate Alpha-D-Ribosyltransferase (EC 2.4.2.1, 2.4.2.15), encoded by olo:ADJ70_08330.
- HYXN + deoxyribose-1-phosphate => Deoxyinosine + Phosphate in the cytosol. Deoxyinosine:orthophosphate ribosyltransferase (EC 2.4.2.1, 2.4.2.4), encoded by olo:ADJ70_08330.
- H2O + NAD + HYXN <=> NADH + H+ + XAN in the cytosol. Hypoxanthine:Nad+ Oxidoreductase (EC 1.17.1.4), encoded by mta:Moth_1999 or bce:BC3165.
- XAN + Ribose 1-phosphate => Phosphate + Xanthosine in the cytosol. Xanthosine:Orthophosphate Ribosyltransferase (EC 2.4.2.-, 2.4.2.1), encoded by olo:ADJ70_08330.
- H2O + Xanthosine <=> D-Ribose + XAN in the cytosol. RXN0-363 (EC 3.2.2.1, 3.2.2.8), encoded by caer:CSV91_08145.
- H2O + NAD + XAN <=> Urate + NADH + H+ in the cytosol. Xanthine Dehydrogenase (EC 1.1.1.204, 1.17.1.4), encoded by mta:Moth_1999 or bce:BC3165.
- NADH + O2 + H+ + Urate => 5-Hydroxyisourate + H2O + NAD in the cytosol. Urate,Nadh:Oxygen Oxidoreductase (5-Hydroxyisourate Forming) (EC 1.14.13.113), encoded by kgy:EHF36_08190.
- PRPP + XAN => PPi + H+ + XMP in the cytosol. Xmp:Pyrophosphate Phosphoribosyltransferase (EC 2.4.2.22, 2.4.2.8), encoded by caer:CSV91_01755 or caer:CSV91_07415.
- ATP + NH3 + XMP => PPi + AMP + 3 H+ + GMP in the cytosol. Gmp Synthetase (EC 6.3.4.1, 6.3.5.2), encoded by caer:CSV91_09760.
- GMP + ATP + H+ <=> ADP + GDP in the cytosol. Guanylate Kinase (EC 2.7.4.8), encoded by caer:CSV91_03350 or plan:A1s21148_03735.
- H2O + GMP <=> Guanosine + Phosphate in the cytosol. 5'-AMP nucleotidase (EC 3.1.3.5), encoded by bih:BIP78_1623 or caer:CSV91_05420.
- H2O + Guanosine <=> Guanine + beta-D-Ribofuranose in the cytosol. Guanosine ribohydrolase (EC 3.2.2.1), encoded by caer:CSV91_08145.
- PRPP + Guanine => PPi + H+ + GMP in the cytosol. Diphosphate 5-Phospho-Alpha-D-Ribosyltransferase (EC 2.4.2.22, 2.4.2.7, 2.4.2.8), encoded by caer:CSV91_03125 or caer:CSV91_01755 or caer:CSV91_07415 or syf:Synpcc7942_2454.
- H2O + H+ + Guanine => XAN + NH3 in the cytosol. Guanine Deaminase (EC 3.5.4.3), encoded by bum:AXG89_10180.
- deoxyribose-1-phosphate + Guanine => Phosphate + Deoxyguanosine in the cytosol. Deoxyguanosine:orthophosphate ribosyltransferase (EC 2.4.2.1, 2.4.2.4), encoded by olo:ADJ70_08330.
- H2O + dGTP <=> Triphosphate + Deoxyguanosine + H+ in the cytosol. dGTP triphosphohydrolase (EC 3.1.5.1), encoded by caer:CSV91_02450.
- Guanine + Ribose 1-phosphate => Phosphate + Guanosine in the cytosol. Purine Nucleoside Phosphorylase (EC 2.4.2.1, 2.4.2.15), encoded by olo:ADJ70_08330.
- H2O + Adenosine <=> Adenine + beta-D-Ribofuranose in the cytosol. N-Ribosyladenine Ribohydrolase (EC 3.2.2.1, 3.2.2.7), encoded by caer:CSV91_08145.
- H2O + AMP <=> alpha-D-Ribose 5-phosphate + Adenine in the cytosol. Amp Phosphoribohydrolase (EC 3.2.2.4), encoded by kpd:CW740_05120 or xpo:XPG1_2741.
- PRPP + Adenine => PPi + AMP + H+ in the cytosol. ADENPRIBOSYLTRAN-RXN (EC 2.4.2.7, 2.4.2.8), encoded by caer:CSV91_03125 or caer:CSV91_07415 or syf:Synpcc7942_2454.
- Phosphate + Adenosine <=> Adenine + Ribose 1-phosphate in the cytosol. Purine Nucleoside Phosphorylase (EC 2.4.2.1), encoded by olo:ADJ70_08330.
- Adenine + deoxyribose-1-phosphate => Phosphate + Deoxyadenosine in the cytosol. Deoxyadenosine:orthophosphate ribosyltransferase (EC 2.4.2.1), encoded by olo:ADJ70_08330.
- H2O + ATP + L-Glutamine + XMP => PPi + AMP + L-Glutamate + 3 H+ + GMP in the cytosol. GMP synthase (EC 6.3.5.2), encoded by caer:CSV91_09760.
- H2O + XMP => Xanthosine + Phosphate in the cytosol. Xanthosine 5'-Phosphate Phosphohydrolase (EC 3.1.3.5), encoded by bih:BIP78_1623 or caer:CSV91_05420.
- H2O + NAD + IMP <=> NADH + H+ + XMP in the cytosol. IMP dehydrogenase (EC 1.1.1.205), encoded by caer:CSV91_02215.
- PRPP + HYXN => PPi + H+ + IMP in the cytosol. Hypoxanthine Phosphoribosyltransferase (EC 2.4.2.8), encoded by caer:CSV91_07415.
- =>. ATP:ADP phosphatransferase, encoded by caer:CSV91_01705. Closed in the default model.
- ATP + GDP <=> ADP + GTP in the cytosol. Gdp Phosphotransferase (EC 2.7.4.6), encoded by caer:CSV91_01705.
- dIDP + ATP <=> dITP + ADP in the cytosol. Atp:Didp Phosphotransferase (EC 2.7.4.6), encoded by caer:CSV91_01705.
- H2O + dITP => dIMP + PPi + 2 H+ in the cytosol. 2'-Deoxyinosine-5'-triphosphate pyrophosphohydrolase (EC 3.6.1.-, 3.6.1.19), encoded by gct:GC56T3_0826 or caer:CSV91_05595.
- XTP + H2O => XMP + PPi + 2 H+ in the cytosol. XTP pyrophosphohydrolase (EC 3.6.1.-, 3.6.1.19, 3.6.1.66), encoded by gct:GC56T3_0826 or caer:CSV91_05595.
- H2O + GTP => PPi + 2 H+ + GMP in the cytosol. GTP diphosphohydrolase (diphosphate-forming) (EC 3.6.1.19, 3.6.1.8), encoded by gct:GC56T3_0826 or caer:CSV91_05595 or gma:AciX8_2724.
- ATP => cAMP + PPi + H+ in the cytosol. Adenylate Cyclase, Nucleus (EC 4.6.1.1), encoded by arp:NIES39_E02730 or dba:Dbac_0632 or moc:BB934_28650 or aba:Acid345_2395 or rca:Rcas_3177 or ter:Tery_3412 or lfs:HFV01_24045 or ssan:NX02_18145 or bof:FQV39_14950 or rhl:LPU83_pLPU83d0820 or msl:Msil_1887.
- GTP => cGMP + PPi + H+ in the cytosol. Guanylate Cyclase, Nucleus (EC 4.6.1.1, 4.6.1.2), encoded by arp:NIES39_E02730 or dba:Dbac_0632 or moc:BB934_28650 or aba:Acid345_2395 or rca:Rcas_3177 or ter:Tery_3412 or lfs:HFV01_24045 or ssan:NX02_18145 or bof:FQV39_14950 or rhl:LPU83_pLPU83d0820 or msl:Msil_1887.
- 5'-Phosphoribosyl-4-carboxy-5-aminoimidazole + ATP + L-Aspartate => SAICAR + ADP + Phosphate + 2 H+ in the cytosol. Phosphoribosylaminoimidazole-Succinocarboxamide Synthetase (EC 6.3.2.6), encoded by caer:CSV91_07490.
- H2O + AMP => Adenosine + Phosphate in the cytosol. 5'-Nucleotidase (EC 3.1.3.5), encoded by bih:BIP78_1623 or caer:CSV91_05420.
- dAMP + H2O => Deoxyadenosine + Phosphate in the cytosol. 2'-Deoxyadenosine 5'-monophosphate phosphohydrolase (EC 3.1.3.5), encoded by bih:BIP78_1623 or caer:CSV91_05420.
- 5'-Phosphoribosyl-4-carboxy-5-aminoimidazole => 5-phosphoribosyl-5-carboxyaminoimidazole + H+ in the cytosol. 5-carboxyamino-1-(5-phospho-D-ribosyl)imidazole carboxymutase (EC 5.4.99.18), encoded by thy:A3L12_03135 or caer:CSV91_07825.
- GDP + trdrd <=> H2O + dGDP + trdox in the cytosol. 2'-Deoxyguanosine 5'-diphosphate:oxidized-thioredoxin (EC 1.17.4.1), encoded by palc:A0T30_08445.
- dGMP + ATP + H+ <=> dGDP + ADP in the cytosol. Dgmp Phosphotransferase (EC 2.7.4.12, 2.7.4.8), encoded by caer:CSV91_03350 or plan:A1s21148_03735.
- ATP + dGDP <=> dGTP + ADP in the cytosol. Dgdp Phosphotransferase (EC 2.7.4.6), encoded by caer:CSV91_01705.
- H2O + dGTP => PPi + 2 H+ + dGMP in the cytosol. 2'-Deoxyguanosine 5'-triphosphate diphosphohydrolase (EC 3.6.1.-, 3.6.1.19), encoded by gct:GC56T3_0826 or caer:CSV91_05595.
- H2O + dGMP => Deoxyguanosine + Phosphate in the cytosol. 2'-Deoxyguanosine 5'-monophosphate phosphohydrolase (EC 3.1.3.5), encoded by bih:BIP78_1623 or caer:CSV91_05420.
- Phosphoenolpyruvate + H+ + dGDP <=> Pyruvate + dGTP in the cytosol. dATP:pyruvate O2-phosphotransferase (EC 2.7.1.40), encoded by caer:CSV91_09025.
- GDP + Phosphoenolpyruvate + H+ <=> Pyruvate + GTP in the cytosol. GTP:pyruvate 2-O-phosphotransferase (EC 2.7.1.40), encoded by caer:CSV91_09025.
- Phosphoenolpyruvate + H+ + dADP <=> Pyruvate + dATP in the cytosol. dATP:pyruvate 2-O-phosphotransferase (EC 2.7.1.40), encoded by caer:CSV91_09025.
- dADP + ATP <=> dATP + ADP in the cytosol. Dadp Phosphotransferase (EC 2.7.4.6), encoded by caer:CSV91_01705.
- ADP + trdrd <=> H2O + dADP + trdox in the cytosol. 2'-Deoxyadenosine 5'-diphosphate:oxidized-thioredoxin (EC 1.17.4.1), encoded by palc:A0T30_08445.
- ATP + H+ + dAMP <=> ADP + dADP in the cytosol. Atp:Damp Phosphotransferase (EC 2.7.4.11, 2.7.4.3), encoded by caer:CSV91_04995.
- ADPribose + H2O => AMP + 2 H+ + ribose-5-phosphate in the cytosol. Adp-Ribose Pyrophosphatase (EC 3.6.1.-, 3.6.1.13, 3.6.1.21), encoded by bana:BARAN1_0077 or caer:CSV91_07745.
- 5-Amino-4-imidazolecarboxyamide + PRPP => AICAR + PPi + H+ in the cytosol. 1-(5'-Phosphoribosyl)-5-Amino-4-Imidazolecarboxamide:Pyrophosphate Phosphoribosyltransferase (EC 2.4.2.7), encoded by caer:CSV91_03125 or syf:Synpcc7942_2454.
- ATP + GTP <=> Guanosine 5'-triphosphate,3'-diphosphate + AMP + 2 H+ in the cytosol. Gtp Diphosphokinase (EC 2.7.6.5), encoded by caer:CSV91_00710.
- H2O + Guanosine 5'-triphosphate,3'-diphosphate => Phosphate + H+ + Guanosine 3',5'-bis(diphosphate) in the cytosol. Guanosine-5'-Triphosphate,3'-Diphosphate Pyrophosphatase (EC 3.6.1.11, 3.6.1.40), encoded by caer:CSV91_06580.
- Guanosine 3',5'-bis(diphosphate) + H2O => PPi + GDP in the cytosol. Guanosine-3',5'-bis(diphosphate) 3'-pyrophosphohydrolase (EC 3.1.7.2), encoded by caer:CSV91_00710.
- ATP + AMP + H+ <=> 2 ADP in the cytosol. Adenylokinase (EC 2.7.4.3), encoded by caer:CSV91_04995.
- ATP + APS => AppppA + Sulfate + H+ in the cytosol. APS:ATP adenylyltransferase (EC 2.7.7.53), encoded by mdu:MDUV_43190.
- H2O + AppppA <=> 2 ADP in the cytosol. Bis(5'-Nucleosyl)-Tetraphosphatase (Symmetrical) (EC 3.6.1.41), encoded by chj:NCTC10426_00743.
- ATP + ADP => Phosphate + H+ + AppppA in the cytosol. ADP:ATP adenylyltransferase (EC 2.7.7.53), encoded by mdu:MDUV_43190.
- ADP + 2 H+ + Carbamoylphosphate => ATP + CO2 + NH3 in the cytosol. ATP:carbamate phosphotransferase (EC 2.7.2.2), encoded by caer:CSV91_08650.
- H2O + L-Glutamine + PRPP => PPi + L-Glutamate + H+ + 5-Phosphoribosylamine in the cytosol. Glutamine Ribosylpyrophosphate 5-Phosphate Amidotransferase (EC 2.4.2.14), encoded by caer:CSV91_07845.
- 5-Phosphoribosylamine + ATP + Glycine => ADP + Phosphate + H+ + GAR in the cytosol. Phosphoribosylglycinamide Synthetase (EC 6.3.4.13), encoded by caer:CSV91_07740.
- H2O + ATP => PPi + AMP + 2 H+ in the cytosol. ATP Pyrophosphatase (EC 3.6.1.8), encoded by gma:AciX8_2724.

Subsystem: Purine metabolism